One subsystem of AGORA2 Salmonella enterica subsp enterica serovar Agona str 33 A 05, a genome-scale metabolic model of Salmonella enterica subsp enterica serovar Agona str 33 A 05, version 2.01: 23 reactions and 17 genes.

1. oxidoreductase, EC 1.14.13.-
   2-Octaprenyl-3-methyl-6-methoxy-1,4-benzoquinone + NADPH + O2 => H2O + NADP+ + 2-Octaprenyl-3-methyl-5-hydroxy-6-methoxy-1,4-benzoquinone  (cytosol)
   Genes: 1265616.3.1965_16.peg
   MetaNetX MNXR60025

2. 3-demethylubiquinone-9 3-o-methyltransferase, EC 2.1.1.64
   S-Adenosyl-L-methionine + 2-Octaprenyl-3-methyl-5-hydroxy-6-methoxy-1,4-benzoquinone <=> S-Adenosyl-L-homocysteine + Ubiquinone-8  (cytosol)
   Genes: 1265616.3.1007_11.peg or 1265616.3.1007_11.peg or 1265616.3.4093_11.peg or 1265616.3.4093_11.peg
   MetaNetX MNXR85363

3. S-adenosylmethione:2-demthylmenaquinone methyltransferase (menaquinone 8)
   2-Demethylmenaquinone 8 + S-Adenosyl-L-methionine <=> S-Adenosyl-L-homocysteine + H+ + Menaquinone 8  (cytosol)
   Genes: 1265616.3.3221.peg
   MetaNetX MNXR68360

4. S-adenosylmethione:2-demthylmenaquinole methyltransferase (menaquinone 8), EC 2.1.1.163
   2-Demethylmenaquinol 8 + S-Adenosyl-L-methionine => S-Adenosyl-L-homocysteine + H+ + Menaquinol 8  (cytosol)
   MetaNetX MNXR710

5. Chorismate pyruvate lyase, EC 4.1.3.40
   chorismate => 4-hydroxybenzoate + Pyruvate  (cytosol)
   Genes: 1265616.3.1402_1.peg
   MetaNetX MNXR1161

6. Hydroxybenzoate octaprenyltransferase, EC 2.5.1.39
   4-hydroxybenzoate + all-trans-Octaprenyl diphosphate => 3-Octaprenyl-4-hydroxybenzoate + Diphosphate  (cytosol)
   Genes: 1265616.3.1401_4.peg
   MetaNetX MNXR55621

7. Octaprenyl-hydroxybenzoate decarboxylase, EC 4.1.1.-
   3-Octaprenyl-4-hydroxybenzoate + H+ => 2-Octaprenylphenol + CO2  (cytosol)
   Genes: 1265616.3.3229_6.peg
   MetaNetX MNXR3978

8. 2-Octaprenylphenol hydroxylase (anaerobic)
   2-Octaprenylphenol + 2 ATP + 3 H2O + NAD+ => 2-Octaprenyl-6-hydroxyphenol + 2 ADP + 3 H+ + NADH + 2 phosphate  (cytosol)
   MetaNetX MNXR3981

9. 2-octaprenyl-6-hydroxyphenol methylase, EC 2.1.1.222, 2.1.1.64
   2-Octaprenyl-6-hydroxyphenol + S-Adenosyl-L-methionine => 2-Octaprenyl-6-methoxyphenol + S-Adenosyl-L-homocysteine + H+  (cytosol)
   Genes: 1265616.3.1007_11.peg or 1265616.3.1007_11.peg or 1265616.3.4093_11.peg or 1265616.3.4093_11.peg
   MetaNetX MNXR3953

10. 2-octaprenyl-6-methoxyphenol hydroxylase, EC 1.14.13.-
   2-Octaprenyl-6-methoxyphenol + O2 => 2-Octaprenyl-6-methoxy-1,4-benzoquinone + H2O  (cytosol)
   Genes: 1265616.3.233.peg
   MetaNetX MNXR80794

11. 2-octaprenyl-6-methoxyphenol hydroxylase (anaerobic), EC 1.14.13.-
   2-Octaprenyl-6-methoxyphenol + 2 ATP + 3 H2O + NAD+ => 2-Octaprenyl-6-methoxy-1,4-benzoquinol + 2 ADP + 3 H+ + NADH + 2 phosphate  (cytosol)

12. 2-Octaprenyl-6-methoxy-benzoquinol methylase, EC 2.1.1.201
   2-Octaprenyl-6-methoxy-1,4-benzoquinol + S-Adenosyl-L-methionine => 2-Octaprenyl-3-methyl-6-methoxy- 1,4-benzoquinol + S-Adenosyl-L-homocysteine + H+  (cytosol)
   MetaNetX MNXR69584

13. 2-Octaprenyl-3-methyl-6-methoxy-1,4-benzoquinol hydroxylase (anaerobic), EC 1.14.13.-
   2-Octaprenyl-3-methyl-6-methoxy- 1,4-benzoquinol + 2 ATP + 3 H2O + NAD+ => 2-Octaprenyl-3-methyl-5-hydroxy-6-methoxy-1,4-benzoquinol + 2 ADP + 3 H+ + NADH + 2 phosphate  (cytosol)
   MetaNetX MNXR69587

14. 3-Dimethylubiquinonol 3-methyltransferase, EC 2.1.1.64
   2-Octaprenyl-3-methyl-5-hydroxy-6-methoxy-1,4-benzoquinol + S-Adenosyl-L-methionine => S-Adenosyl-L-homocysteine + H+ + Ubiquinol-8  (cytosol)
   MetaNetX MNXR1632

15. isochorismate synthase, EC 5.4.99.6
   chorismate <=> Isochorismate  (cytosol)
   Genes: 1265616.3.142.peg
   MetaNetX MNXR3070

16. 2-succinyl-5-enolpyruvyl-6-hydroxy-3-cyclohexene-1-carboxylic-acid synthase, EC 2.2.1.9
   2-Oxoglutarate + H+ + Isochorismate => 2-Succinyl-5-enolpyruvyl-6-hydroxy-3-cyclohexene-1-carboxylate + CO2  (cytosol)
   Genes: 1265616.3.141.peg
   MetaNetX MNXR57284

17. 2-succinyl-6-hydroxy-2,4-cyclohexadiene-1-carboxylate synthase, EC 4.2.99.20
   2-Succinyl-5-enolpyruvyl-6-hydroxy-3-cyclohexene-1-carboxylate => 2-Succinyl-6-hydroxy-2,4-cyclohexadiene-1-carboxylate + Pyruvate  (cytosol)
   Genes: 1265616.3.140.peg
   MetaNetX MNXR57288

18. O-succinylbenzoate-CoA synthase, EC 4.2.1.-
   2-Succinyl-6-hydroxy-2,4-cyclohexadiene-1-carboxylate => H2O + o-Succinylbenzoate  (cytosol)
   Genes: 1265616.3.138.peg
   MetaNetX MNXR4945

19. o-succinylbenzoate-CoA ligase, EC 6.2.1.26
   ATP + CoA + o-Succinylbenzoate => AMP + Diphosphate + O-Succinylbenzoyl-CoA  (cytosol)
   Genes: 1265616.3.137.peg
   MetaNetX MNXR4944

20. 1,4-dihydroxy-2-naphthoyl-CoA synthase
   H+ + O-Succinylbenzoyl-CoA => 1,4-Dihydroxy-2-naphthoyl-CoA + H2O  (cytosol)
   Genes: SA33_RS07390

21. 1,4-dihydroxy-2-naphthoyl-CoA hydrolase
   1,4-Dihydroxy-2-naphthoyl-CoA + H2O => CoA + 1,4-Dihydroxy-2-naphthoate + H+  (cytosol)
   Genes: 1265616.3.591.peg

22. 1,4-dihydroxy-2-naphthoate octaprenyltransferase
   1,4-Dihydroxy-2-naphthoate + all-trans-Octaprenyl diphosphate => 2-Demethylmenaquinone 8 + CO2 + H+ + Diphosphate  (cytosol)
   Genes: 1265616.3.3273.peg

23. naphthoate synthase, EC 4.1.3.36
   O-Succinylbenzoyl-CoA => CoA + 1,4-Dihydroxy-2-naphthoate  (cytosol)
   Genes: 1265616.3.139.peg
   MetaNetX MNXR3857

Subsystem: Ubiquinone and other terpenoid-quinone biosynthesis